# Metabolic pathways - Corynebacterium stationis (part 1 of 6)
KEGG pathway csta01100
Organism: Corynebacterium stationis (Prokaryotes > Bacteria > Actinomycetota > Corynebacterium)
Genes are placed on KEGG's reference pathway by orthology. The organism may not use every step.
Class: Pathway map

Fatty acid biosynthesis, elongation (module M00083, complete in this genome)
1. Acetyl-[acyl-carrier protein] + Malonyl-[acyl-carrier protein] <=> Acetoacetyl-[acp]. Acetyl-[acyl-carrier protein] + Malonyl-[acyl-carrier protein] <=> Acetoacetyl-[acp] + CO2 + Acyl-carrier protein (R04355, EC 2.3.1.-). Catalysed by fatty acid synthase, bacteria type: CSTAT_01880, CSTAT_10650.
2. Acetoacetyl-[acp] <=> (3R)-3-Hydroxybutanoyl-[acyl-carrier protein]. (3R)-3-Hydroxybutanoyl-[acyl-carrier protein] + NADP+ <=> Acetoacetyl-[acp] + NADPH + H+ (R04533, EC 1.1.1.100, 2.3.1.-). Catalysed by 3-oxoacyl-[acyl-carrier protein] reductase: CSTAT_09200, CSTAT_09205; fatty acid synthase, bacteria type: CSTAT_01880, CSTAT_10650.
3. (3R)-3-Hydroxybutanoyl-[acyl-carrier protein] <=> But-2-enoyl-[acyl-carrier protein]. (3R)-3-Hydroxybutanoyl-[acyl-carrier protein] <=> But-2-enoyl-[acyl-carrier protein] + H2O (R04428, EC 2.3.1.-). Catalysed by fatty acid synthase, bacteria type: CSTAT_01880, CSTAT_10650.
4. But-2-enoyl-[acyl-carrier protein] <=> Butyryl-[acp]. Butyryl-[acp] + NAD+ <=> But-2-enoyl-[acyl-carrier protein] + NADH + H+ (R04429, EC 2.3.1.-). Catalysed by fatty acid synthase, bacteria type: CSTAT_01880, CSTAT_10650.
5. Butyryl-[acp] + Malonyl-[acyl-carrier protein] <=> 3-Oxohexanoyl-[acp]. Butyryl-[acp] + Malonyl-[acyl-carrier protein] <=> 3-Oxohexanoyl-[acp] + CO2 + Acyl-carrier protein (R04952, EC 2.3.1.-). Catalysed by fatty acid synthase, bacteria type: CSTAT_01880, CSTAT_10650.
6. 3-Oxohexanoyl-[acp] <=> (3R)-3-Hydroxyhexanoyl-[acyl-carrier protein]. (3R)-3-Hydroxyhexanoyl-[acyl-carrier protein] + NADP+ <=> 3-Oxohexanoyl-[acp] + NADPH + H+ (R04953, EC 1.1.1.100, 2.3.1.-). Catalysed by 3-oxoacyl-[acyl-carrier protein] reductase: CSTAT_09200, CSTAT_09205; fatty acid synthase, bacteria type: CSTAT_01880, CSTAT_10650.
7. (3R)-3-Hydroxyhexanoyl-[acyl-carrier protein] <=> trans-Hex-2-enoyl-[acp]. (3R)-3-Hydroxyhexanoyl-[acyl-carrier protein] <=> trans-Hex-2-enoyl-[acp] + H2O (R04954, EC 2.3.1.-). Catalysed by fatty acid synthase, bacteria type: CSTAT_01880, CSTAT_10650.
8. trans-Hex-2-enoyl-[acp] <=> Hexanoyl-[acp]. Hexanoyl-[acp] + NAD+ <=> trans-Hex-2-enoyl-[acp] + NADH + H+ (R04955, EC 2.3.1.-). Catalysed by fatty acid synthase, bacteria type: CSTAT_01880, CSTAT_10650.
9. Hexanoyl-[acp] + Malonyl-[acyl-carrier protein] <=> 3-Oxooctanoyl-[acp]. Hexanoyl-[acp] + Malonyl-[acyl-carrier protein] <=> 3-Oxooctanoyl-[acp] + CO2 + Acyl-carrier protein (R04957, EC 2.3.1.-). Catalysed by fatty acid synthase, bacteria type: CSTAT_01880, CSTAT_10650.
10. 3-Oxooctanoyl-[acp] <=> (3R)-3-Hydroxyoctanoyl-[acyl-carrier protein]. (3R)-3-Hydroxyoctanoyl-[acyl-carrier protein] + NADP+ <=> 3-Oxooctanoyl-[acp] + NADPH + H+ (R04536, EC 1.1.1.100, 2.3.1.-). Catalysed by 3-oxoacyl-[acyl-carrier protein] reductase: CSTAT_09200, CSTAT_09205; fatty acid synthase, bacteria type: CSTAT_01880, CSTAT_10650.
11. (3R)-3-Hydroxyoctanoyl-[acyl-carrier protein] <=> trans-Oct-2-enoyl-[acp]. (3R)-3-Hydroxyoctanoyl-[acyl-carrier protein] <=> trans-Oct-2-enoyl-[acp] + H2O (R04537, EC 2.3.1.-). Catalysed by fatty acid synthase, bacteria type: CSTAT_01880, CSTAT_10650.
12. trans-Oct-2-enoyl-[acp] <=> Octanoyl-[acp]. Octanoyl-[acp] + NAD+ <=> trans-Oct-2-enoyl-[acp] + NADH + H+ (R04958, EC 2.3.1.-). Catalysed by fatty acid synthase, bacteria type: CSTAT_01880, CSTAT_10650.
13. Octanoyl-[acp] + Malonyl-[acyl-carrier protein] <=> 3-Oxodecanoyl-[acp]. Octanoyl-[acp] + Malonyl-[acyl-carrier protein] <=> 3-Oxodecanoyl-[acp] + CO2 + Acyl-carrier protein (R04960, EC 2.3.1.-). Catalysed by fatty acid synthase, bacteria type: CSTAT_01880, CSTAT_10650.
14. 3-Oxodecanoyl-[acp] <=> (3R)-3-Hydroxydecanoyl-[acyl-carrier protein]. (3R)-3-Hydroxydecanoyl-[acyl-carrier protein] + NADP+ <=> 3-Oxodecanoyl-[acp] + NADPH (R04534, EC 1.1.1.100, 2.3.1.-). Catalysed by 3-oxoacyl-[acyl-carrier protein] reductase: CSTAT_09200, CSTAT_09205; fatty acid synthase, bacteria type: CSTAT_01880, CSTAT_10650.
15. (3R)-3-Hydroxydecanoyl-[acyl-carrier protein] <=> trans-Dec-2-enoyl-[acp]. (3R)-3-Hydroxydecanoyl-[acyl-carrier protein] <=> trans-Dec-2-enoyl-[acp] + H2O (R04535, EC 2.3.1.-). Catalysed by fatty acid synthase, bacteria type: CSTAT_01880, CSTAT_10650.
16. trans-Dec-2-enoyl-[acp] <=> Decanoyl-[acp]. Decanoyl-[acp] + NAD+ <=> trans-Dec-2-enoyl-[acp] + NADH + H+ (R04961, EC 2.3.1.-). Catalysed by fatty acid synthase, bacteria type: CSTAT_01880, CSTAT_10650.
17. Decanoyl-[acp] + Malonyl-[acyl-carrier protein] <=> 3-Oxododecanoyl-[acp]. Decanoyl-[acp] + Malonyl-[acyl-carrier protein] <=> 3-Oxododecanoyl-[acp] + CO2 + Acyl-carrier protein (R04963, EC 2.3.1.-). Catalysed by fatty acid synthase, bacteria type: CSTAT_01880, CSTAT_10650.
18. 3-Oxododecanoyl-[acp] <=> (3R)-3-Hydroxydodecanoyl-[acyl-carrier protein]. (3R)-3-Hydroxydodecanoyl-[acyl-carrier protein] + NADP+ <=> 3-Oxododecanoyl-[acp] + NADPH + H+ (R04964, EC 1.1.1.100, 2.3.1.-). Catalysed by 3-oxoacyl-[acyl-carrier protein] reductase: CSTAT_09200, CSTAT_09205; fatty acid synthase, bacteria type: CSTAT_01880, CSTAT_10650.
19. (3R)-3-Hydroxydodecanoyl-[acyl-carrier protein] <=> trans-Dodec-2-enoyl-[acp]. (3R)-3-Hydroxydodecanoyl-[acyl-carrier protein] <=> trans-Dodec-2-enoyl-[acp] + H2O (R04965, EC 2.3.1.-). Catalysed by fatty acid synthase, bacteria type: CSTAT_01880, CSTAT_10650.
20. trans-Dodec-2-enoyl-[acp] <=> Dodecanoyl-[acyl-carrier protein]. Dodecanoyl-[acyl-carrier protein] + NAD+ <=> trans-Dodec-2-enoyl-[acp] + NADH + H+ (R04724, EC 2.3.1.-). Catalysed by fatty acid synthase, bacteria type: CSTAT_01880, CSTAT_10650.
21. Dodecanoyl-[acyl-carrier protein] + Malonyl-[acyl-carrier protein] <=> 3-Oxotetradecanoyl-[acp]. Dodecanoyl-[acyl-carrier protein] + Malonyl-[acyl-carrier protein] <=> 3-Oxotetradecanoyl-[acp] + CO2 + Acyl-carrier protein (R04726, EC 2.3.1.-). Catalysed by fatty acid synthase, bacteria type: CSTAT_01880, CSTAT_10650.
22. 3-Oxotetradecanoyl-[acp] <=> (3R)-3-Hydroxytetradecanoyl-[acyl-carrier protein]. (3R)-3-Hydroxytetradecanoyl-[acyl-carrier protein] + NADP+ <=> 3-Oxotetradecanoyl-[acp] + NADPH + H+ (R04566, EC 1.1.1.100, 2.3.1.-). Catalysed by 3-oxoacyl-[acyl-carrier protein] reductase: CSTAT_09200, CSTAT_09205; fatty acid synthase, bacteria type: CSTAT_01880, CSTAT_10650.
23. (3R)-3-Hydroxytetradecanoyl-[acyl-carrier protein] <=> trans-Tetradec-2-enoyl-[acp]. (3R)-3-Hydroxytetradecanoyl-[acyl-carrier protein] <=> trans-Tetradec-2-enoyl-[acp] + H2O (R04568, EC 2.3.1.-). Catalysed by fatty acid synthase, bacteria type: CSTAT_01880, CSTAT_10650.
24. trans-Tetradec-2-enoyl-[acp] <=> Tetradecanoyl-[acp]. Tetradecanoyl-[acp] + NAD+ <=> trans-Tetradec-2-enoyl-[acp] + NADH + H+ (R04966, EC 2.3.1.-). Catalysed by fatty acid synthase, bacteria type: CSTAT_01880, CSTAT_10650.
25. Tetradecanoyl-[acp] + Malonyl-[acyl-carrier protein] <=> 3-Oxohexadecanoyl-[acp]. Tetradecanoyl-[acp] + Malonyl-[acyl-carrier protein] <=> 3-Oxohexadecanoyl-[acp] + CO2 + Acyl-carrier protein (R04968, EC 2.3.1.-). Catalysed by fatty acid synthase, bacteria type: CSTAT_01880, CSTAT_10650.
26. 3-Oxohexadecanoyl-[acp] <=> (3R)-3-Hydroxypalmitoyl-[acyl-carrier protein]. (3R)-3-Hydroxypalmitoyl-[acyl-carrier protein] + NADP+ <=> 3-Oxohexadecanoyl-[acp] + NADPH + H+ (R04543, EC 1.1.1.100, 2.3.1.-). Catalysed by 3-oxoacyl-[acyl-carrier protein] reductase: CSTAT_09200, CSTAT_09205; fatty acid synthase, bacteria type: CSTAT_01880, CSTAT_10650.
27. (3R)-3-Hydroxypalmitoyl-[acyl-carrier protein] <=> trans-Hexadec-2-enoyl-[acp]. (3R)-3-Hydroxypalmitoyl-[acyl-carrier protein] <=> trans-Hexadec-2-enoyl-[acp] + H2O (R04544, EC 2.3.1.-). Catalysed by fatty acid synthase, bacteria type: CSTAT_01880, CSTAT_10650.
28. trans-Hexadec-2-enoyl-[acp] <=> Hexadecanoyl-[acp]. Hexadecanoyl-[acp] + NAD+ <=> trans-Hexadec-2-enoyl-[acp] + NADH + H+ (R04969, EC 2.3.1.-). Catalysed by fatty acid synthase, bacteria type: CSTAT_01880, CSTAT_10650.

Citrate cycle (TCA cycle, Krebs cycle) (module M00009, complete in this genome)
1. Acetyl-CoA + Oxaloacetate <=> Citrate. Citrate + CoA <=> Acetyl-CoA + H2O + Oxaloacetate (R00351, EC 2.3.3.1, 2.3.3.5). Catalysed by citrate synthase: CSTAT_09470; 2-methylcitrate synthase: CSTAT_03065.
2. Citrate <=> Isocitrate. Citrate <=> cis-Aconitate + H2O (R01325, EC 4.2.1.3). Catalysed by aconitate hydratase: acnA (CSTAT_06660). Then: Isocitrate <=> cis-Aconitate + H2O (R01900, EC 4.2.1.3). Catalysed by aconitate hydratase: acnA. Alternatively: Citrate <=> Isocitrate (R01324, EC 4.2.1.3). Catalysed by aconitate hydratase: acnA.
3. Isocitrate <=> 2-Oxoglutarate. Isocitrate + NADP+ <=> Oxalosuccinate + NADPH + H+ (R01899, EC 1.1.1.42). Catalysed by isocitrate dehydrogenase: CSTAT_02920. Then: Oxalosuccinate <=> 2-Oxoglutarate + CO2 (R00268, EC 1.1.1.42). Catalysed by isocitrate dehydrogenase: CSTAT_02920. Alternatively: Isocitrate + NADP+ <=> 2-Oxoglutarate + CO2 + NADPH + H+ (R00267, EC 1.1.1.42). Catalysed by isocitrate dehydrogenase: CSTAT_02920.
4. 2-Oxoglutarate + Enzyme N6-(lipoyl)lysine => [Dihydrolipoyllysine-residue succinyltransferase] S-succinyldihydrolipoyllysine. 2-Oxoglutarate + Thiamin diphosphate <=> 3-Carboxy-1-hydroxypropyl-ThPP + CO2 (R00621, EC 1.2.4.2). Catalysed by multifunctional 2-oxoglutarate metabolism enzyme: kgd (CSTAT_08270). Then: 3-Carboxy-1-hydroxypropyl-ThPP + Enzyme N6-(lipoyl)lysine <=> [Dihydrolipoyllysine-residue succinyltransferase] S-succinyldihydrolipoyllysine + Thiamin diphosphate (R03316, EC 1.2.4.2). Catalysed by multifunctional 2-oxoglutarate metabolism enzyme: kgd. Alternatively: 2-Oxoglutarate + Enzyme N6-(lipoyl)lysine <=> [Dihydrolipoyllysine-residue succinyltransferase] S-succinyldihydrolipoyllysine + CO2 (R01700, EC 1.2.4.2). Catalysed by multifunctional 2-oxoglutarate metabolism enzyme: kgd.
5. [Dihydrolipoyllysine-residue succinyltransferase] S-succinyldihydrolipoyllysine => Succinyl-CoA + Enzyme N6-(dihydrolipoyl)lysine. Succinyl-CoA + Enzyme N6-(dihydrolipoyl)lysine <=> CoA + [Dihydrolipoyllysine-residue succinyltransferase] S-succinyldihydrolipoyllysine (R02570, EC 2.3.1.61). Catalysed by multifunctional 2-oxoglutarate metabolism enzyme: kgd.
6. Enzyme N6-(dihydrolipoyl)lysine <=> Enzyme N6-(lipoyl)lysine. Enzyme N6-(dihydrolipoyl)lysine + NAD+ <=> Enzyme N6-(lipoyl)lysine + NADH + H+ (R07618, EC 1.8.1.4). Catalysed by dihydrolipoyl dehydrogenase: CSTAT_01800.
7. Succinyl-CoA <=> Succinate. ATP + Succinate + CoA <=> ADP + Orthophosphate + Succinyl-CoA (R00405, EC 6.2.1.5). Catalysed by succinyl-CoA synthetase alpha subunit: CSTAT_00120; succinyl-CoA synthetase beta subunit: CSTAT_00115. Alternatively: Succinyl-CoA + Acetate <=> Acetyl-CoA + Succinate (R10343, EC 2.8.3.18). Catalysed by succinyl-CoA:acetate CoA-transferase: CSTAT_11040.
8. Succinate <=> Fumarate. Quinone + Succinate <=> Hydroquinone + Fumarate (R02164, EC 1.3.5.1). Catalysed by succinate dehydrogenase flavoprotein subunit: sdhA (CSTAT_01815); succinate dehydrogenase iron-sulfur subunit: CSTAT_01820; succinate dehydrogenase cytochrome b subunit: CSTAT_01810.
9. Fumarate <=> (S)-Malate. (S)-Malate <=> Fumarate + H2O (R01082, EC 4.2.1.2). Catalysed by fumarate hydratase, class II: aspA (CSTAT_08805).
10. (S)-Malate <=> Oxaloacetate. (S)-Malate + NAD+ <=> Oxaloacetate + NADH + H+ (R00342, EC 1.1.1.37). Catalysed by malate dehydrogenase: CSTAT_10245. Alternatively: (S)-Malate + Quinone <=> Oxaloacetate + Hydroquinone (R00361, EC 1.1.5.4). Catalysed by malate dehydrogenase (quinone): CSTAT_05430.

Pentose phosphate pathway (Pentose phosphate cycle) (module M00004, complete in this genome)
1. beta-D-Glucose 6-phosphate <=> D-Glucono-1,5-lactone 6-phosphate. beta-D-Glucose 6-phosphate + NADP+ <=> D-Glucono-1,5-lactone 6-phosphate + NADPH + H+ (R02736, EC 1.1.1.363, 1.1.1.49). Catalysed by glucose-6-phosphate 1-dehydrogenase: CSTAT_06780. Alternatively: beta-D-Glucose 6-phosphate + NAD+ <=> D-Glucono-1,5-lactone 6-phosphate + NADH + H+ (R10907, EC 1.1.1.363). Catalysed by glucose-6-phosphate 1-dehydrogenase: CSTAT_06780.
2. D-Glucono-1,5-lactone 6-phosphate <=> 6-Phospho-D-gluconate. D-Glucono-1,5-lactone 6-phosphate + H2O <=> 6-Phospho-D-gluconate (R02035, EC 3.1.1.31). Catalysed by 6-phosphogluconolactonase: CSTAT_06790.
3. 6-Phospho-D-gluconate <=> D-Ribulose 5-phosphate. 6-Phospho-D-gluconate + NADP+ <=> D-Ribulose 5-phosphate + CO2 + NADPH + H+ (R01528, EC 1.1.1.44). Catalysed by 6-phosphogluconate dehydrogenase: CSTAT_06400. Alternatively: 6-Phospho-D-gluconate + NAD+ <=> D-Ribulose 5-phosphate + CO2 + NADH + H+ (R10221, EC 1.1.1.343). Catalysed by 6-phosphogluconate dehydrogenase: CSTAT_06400.
4. D-Ribulose 5-phosphate <=> D-Xylulose 5-phosphate (R01529, EC 5.1.3.1). Catalysed by ribulose-phosphate 3-epimerase: CSTAT_06860.
5. From the product of step 3: D-Ribulose 5-phosphate <=> D-Ribose 5-phosphate. D-Ribose 5-phosphate <=> D-Ribulose 5-phosphate (R01056, EC 5.3.1.6). Catalysed by ribose 5-phosphate isomerase B: CSTAT_10300.
6. D-Ribose 5-phosphate + D-Xylulose 5-phosphate <=> Sedoheptulose 7-phosphate + D-Glyceraldehyde 3-phosphate. Sedoheptulose 7-phosphate + D-Glyceraldehyde 3-phosphate <=> D-Ribose 5-phosphate + D-Xylulose 5-phosphate (R01641, EC 2.2.1.1). Catalysed by transketolase: CSTAT_06770.
7. Sedoheptulose 7-phosphate + D-Glyceraldehyde 3-phosphate <=> D-Erythrose 4-phosphate + D-Fructose 6-phosphate (R08575, EC 2.2.1.2). Catalysed by transaldolase: CSTAT_06775.
8. D-Erythrose 4-phosphate + D-Xylulose 5-phosphate <=> D-Fructose 6-phosphate + D-Glyceraldehyde 3-phosphate. D-Fructose 6-phosphate + D-Glyceraldehyde 3-phosphate <=> D-Erythrose 4-phosphate + D-Xylulose 5-phosphate (R01067, EC 2.2.1.1). Catalysed by transketolase: CSTAT_06770.
9. D-Fructose 6-phosphate <=> alpha-D-Glucose 6-phosphate. alpha-D-Glucose 6-phosphate <=> D-Fructose 6-phosphate (R13199, EC 5.3.1.9). Catalysed by glucose-6-phosphate isomerase: CSTAT_09365.
10. alpha-D-Glucose 6-phosphate <=> beta-D-Glucose 6-phosphate (R02739, EC 5.3.1.9). Catalysed by glucose-6-phosphate isomerase: CSTAT_09365.

Valine/isoleucine biosynthesis, pyruvate => valine / 2-oxobutanoate => isoleucine (module M00019, complete in this genome)
1. Pyruvate <=> (S)-2-Acetolactate. (S)-2-Acetolactate + CO2 <=> 2 Pyruvate (R00226, EC 2.2.1.6). Catalysed by acetolactate synthase I/II/III large subunit: CSTAT_03585, CSTAT_03625, CSTAT_07665, CSTAT_11150; acetolactate synthase I/III small subunit: CSTAT_07660.
2. (S)-2-Acetolactate <=> 3-Hydroxy-3-methyl-2-oxobutanoic acid (R05071, EC 1.1.1.86). Catalysed by ketol-acid reductoisomerase: CSTAT_07655.
3. 3-Hydroxy-3-methyl-2-oxobutanoic acid => (R)-2,3-Dihydroxy-3-methylbutanoate. (R)-2,3-Dihydroxy-3-methylbutanoate + NADP+ <=> 3-Hydroxy-3-methyl-2-oxobutanoic acid + NADPH + H+ (R04440, EC 1.1.1.86). Catalysed by ketol-acid reductoisomerase: CSTAT_07655.
Alternative to steps 2-3: (S)-2-Acetolactate => (R)-2,3-Dihydroxy-3-methylbutanoate. (R)-2,3-Dihydroxy-3-methylbutanoate + NADP+ <=> (S)-2-Acetolactate + NADPH + H+ (R04439, EC 1.1.1.86). Catalysed by ketol-acid reductoisomerase: CSTAT_07655.
4. (R)-2,3-Dihydroxy-3-methylbutanoate <=> 3-Methyl-2-oxobutanoic acid. (R)-2,3-Dihydroxy-3-methylbutanoate <=> 3-Methyl-2-oxobutanoic acid + H2O (R04441, EC 4.2.1.9). Catalysed by dihydroxy-acid dehydratase: CSTAT_07675.
5. 3-Methyl-2-oxobutanoic acid <=> L-Valine. L-Valine + 2-Oxoglutarate <=> 3-Methyl-2-oxobutanoic acid + L-Glutamate (R01214, EC 2.6.1.42). Catalysed by branched-chain amino acid aminotransferase: CSTAT_04645.
6. New starting compound: 2-Oxobutanoate <=> (S)-2-Aceto-2-hydroxybutanoate. Pyruvate + 2-Oxobutanoate <=> (S)-2-Aceto-2-hydroxybutanoate + CO2 (R08648, EC 2.2.1.6). Catalysed by acetolactate synthase I/II/III large subunit: CSTAT_03585, CSTAT_03625, CSTAT_07665, CSTAT_11150; acetolactate synthase I/III small subunit: CSTAT_07660.
7. (S)-2-Aceto-2-hydroxybutanoate <=> (R)-3-Hydroxy-3-methyl-2-oxopentanoate (R05069, EC 1.1.1.86). Catalysed by ketol-acid reductoisomerase: CSTAT_07655.
8. (R)-3-Hydroxy-3-methyl-2-oxopentanoate => (R)-2,3-Dihydroxy-3-methylpentanoate. (R)-2,3-Dihydroxy-3-methylpentanoate + NADP+ <=> (R)-3-Hydroxy-3-methyl-2-oxopentanoate + NADPH + H+ (R05068, EC 1.1.1.86). Catalysed by ketol-acid reductoisomerase: CSTAT_07655.
9. (R)-2,3-Dihydroxy-3-methylpentanoate <=> (S)-3-Methyl-2-oxopentanoic acid. (R)-2,3-Dihydroxy-3-methylpentanoate <=> (S)-3-Methyl-2-oxopentanoic acid + H2O (R05070, EC 4.2.1.9). Catalysed by dihydroxy-acid dehydratase: CSTAT_07675.
10. (S)-3-Methyl-2-oxopentanoic acid <=> L-Isoleucine. L-Isoleucine + 2-Oxoglutarate <=> (S)-3-Methyl-2-oxopentanoic acid + L-Glutamate (R02199, EC 2.6.1.42). Catalysed by branched-chain amino acid aminotransferase: CSTAT_04645.

De novo purine biosynthesis, PRPP + glutamine => IMP (module M00048, complete in this genome)
1. 5-Phospho-alpha-D-ribose 1-diphosphate + L-Glutamine <=> 5-Phosphoribosylamine. 5-Phosphoribosylamine + Diphosphate + L-Glutamate <=> L-Glutamine + 5-Phospho-alpha-D-ribose 1-diphosphate + H2O (R01072, EC 2.4.2.14). Catalysed by amidophosphoribosyltransferase: CSTAT_11120.
2. 5-Phosphoribosylamine <=> 5'-Phosphoribosylglycinamide. ATP + 5-Phosphoribosylamine + Glycine <=> ADP + Orthophosphate + 5'-Phosphoribosylglycinamide (R04144, EC 6.3.4.13). Catalysed by phosphoribosylamine---glycine ligase: CSTAT_11205.
3. 5'-Phosphoribosylglycinamide <=> 5'-Phosphoribosyl-N-formylglycinamide. 10-Formyltetrahydrofolate + 5'-Phosphoribosylglycinamide <=> Tetrahydrofolate + 5'-Phosphoribosyl-N-formylglycinamide (R04325, EC 2.1.2.2). Catalysed by phosphoribosylglycinamide formyltransferase 1: CSTAT_09330.
4. 5'-Phosphoribosyl-N-formylglycinamide <=> 2-(Formamido)-N1-(5'-phosphoribosyl)acetamidine. ATP + 5'-Phosphoribosyl-N-formylglycinamide + L-Glutamine + H2O <=> ADP + Orthophosphate + 2-(Formamido)-N1-(5'-phosphoribosyl)acetamidine + L-Glutamate (R04463, EC 6.3.5.3). Catalysed by phosphoribosylformylglycinamidine synthase subunit PurS: CSTAT_11170; phosphoribosylformylglycinamidine synthase subunit PurQ / glutaminase: CSTAT_11165; phosphoribosylformylglycinamidine synthase subunit PurL: CSTAT_11160.
5. 2-(Formamido)-N1-(5'-phosphoribosyl)acetamidine <=> Aminoimidazole ribotide. ATP + 2-(Formamido)-N1-(5'-phosphoribosyl)acetamidine <=> ADP + Orthophosphate + Aminoimidazole ribotide (R04208, EC 6.3.3.1). Catalysed by phosphoribosylformylglycinamidine cyclo-ligase: CSTAT_11115.
6. Aminoimidazole ribotide <=> 5-Carboxyamino-1-(5-phospho-D-ribosyl)imidazole. ATP + Aminoimidazole ribotide + HCO3- <=> ADP + Orthophosphate + 5-Carboxyamino-1-(5-phospho-D-ribosyl)imidazole (R07404, EC 6.3.4.18). Catalysed by 5-(carboxyamino)imidazole ribonucleotide synthase: CSTAT_03200.
7. 5-Carboxyamino-1-(5-phospho-D-ribosyl)imidazole <=> 1-(5-Phospho-D-ribosyl)-5-amino-4-imidazolecarboxylate (R07405, EC 5.4.99.18). Catalysed by 5-(carboxyamino)imidazole ribonucleotide mutase: CSTAT_03205.
8. 1-(5-Phospho-D-ribosyl)-5-amino-4-imidazolecarboxylate <=> 1-(5'-Phosphoribosyl)-5-amino-4-(N-succinocarboxamide)-imidazole. ATP + 1-(5-Phospho-D-ribosyl)-5-amino-4-imidazolecarboxylate + L-Aspartate <=> ADP + Orthophosphate + 1-(5'-Phosphoribosyl)-5-amino-4-(N-succinocarboxamide)-imidazole (R04591, EC 6.3.2.6). Catalysed by phosphoribosylaminoimidazole-succinocarboxamide synthase: CSTAT_11195.
9. 1-(5'-Phosphoribosyl)-5-amino-4-(N-succinocarboxamide)-imidazole <=> 1-(5'-Phosphoribosyl)-5-amino-4-imidazolecarboxamide. 1-(5'-Phosphoribosyl)-5-amino-4-(N-succinocarboxamide)-imidazole <=> Fumarate + 1-(5'-Phosphoribosyl)-5-amino-4-imidazolecarboxamide (R04559, EC 4.3.2.2). Catalysed by adenylosuccinate lyase: CSTAT_11200.
10. 1-(5'-Phosphoribosyl)-5-amino-4-imidazolecarboxamide <=> 1-(5'-Phosphoribosyl)-5-formamido-4-imidazolecarboxamide. 10-Formyltetrahydrofolate + 1-(5'-Phosphoribosyl)-5-amino-4-imidazolecarboxamide <=> Tetrahydrofolate + 1-(5'-Phosphoribosyl)-5-formamido-4-imidazolecarboxamide (R04560, EC 2.1.2.3). Catalysed by phosphoribosylaminoimidazolecarboxamide formyltransferase / IMP cyclohydrolase: purH (CSTAT_09325).
11. 1-(5'-Phosphoribosyl)-5-formamido-4-imidazolecarboxamide <=> IMP. IMP + H2O <=> 1-(5'-Phosphoribosyl)-5-formamido-4-imidazolecarboxamide (R01127, EC 3.5.4.10). Catalysed by phosphoribosylaminoimidazolecarboxamide formyltransferase / IMP cyclohydrolase: purH.

Glycolysis (Embden-Meyerhof pathway), glucose => pyruvate (module M00001, complete in this genome)
1. alpha-D-Glucose <=> alpha-D-Glucose 6-phosphate. ATP + alpha-D-Glucose <=> ADP + alpha-D-Glucose 6-phosphate (R01786, EC 2.7.1.2). Catalysed by glucokinase: CSTAT_04715, CSTAT_10430. Alternatively: Polyphosphate + alpha-D-Glucose <=> Polyphosphate + alpha-D-Glucose 6-phosphate (R02189, EC 2.7.1.63). Catalysed by polyphosphate glucokinase: CSTAT_05900.
2. alpha-D-Glucose 6-phosphate <=> D-Fructose 6-phosphate. Reaction R13199 (CSTAT_09365), as in step 9 of module M00004.
3. D-Fructose 6-phosphate <=> D-Fructose 1,6-bisphosphate. ATP + D-Fructose 6-phosphate <=> ADP + D-Fructose 1,6-bisphosphate (R00756, EC 2.7.1.11). Catalysed by ATP-dependent phosphofructokinase / diphosphate-dependent phosphofructokinase: CSTAT_07730.
4. D-Fructose 1,6-bisphosphate <=> Glycerone phosphate + D-Glyceraldehyde 3-phosphate (R01068, EC 4.1.2.13). Catalysed by fructose-bisphosphate aldolase, class II: CSTAT_11720.
5. Glycerone phosphate <=> D-Glyceraldehyde 3-phosphate. D-Glyceraldehyde 3-phosphate <=> Glycerone phosphate (R01015, EC 5.3.1.1). Catalysed by triosephosphate isomerase (TIM): CSTAT_06800.
6. D-Glyceraldehyde 3-phosphate <=> 3-Phospho-D-glyceroyl phosphate. D-Glyceraldehyde 3-phosphate + Orthophosphate + NAD+ <=> 3-Phospho-D-glyceroyl phosphate + NADH + H+ (R01061, EC 1.2.1.12). Catalysed by glyceraldehyde 3-phosphate dehydrogenase (phosphorylating): CSTAT_06810, CSTAT_09030.
7. 3-Phospho-D-glyceroyl phosphate <=> 3-Phospho-D-glycerate. ATP + 3-Phospho-D-glycerate <=> ADP + 3-Phospho-D-glyceroyl phosphate (R01512, EC 2.7.2.3). Catalysed by phosphoglycerate kinase: pgk (CSTAT_06805).
8. 3-Phospho-D-glycerate <=> 2-Phospho-D-glycerate. 2-Phospho-D-glycerate <=> 3-Phospho-D-glycerate (R01518, EC 5.4.2.11). Catalysed by 2,3-bisphosphoglycerate-dependent phosphoglycerate mutase: gpmA (CSTAT_01920).
9. 2-Phospho-D-glycerate <=> Phosphoenolpyruvate. 2-Phospho-D-glycerate <=> Phosphoenolpyruvate + H2O (R00658, EC 4.2.1.11). Catalysed by enolase 1/2/3: eno (CSTAT_08930).
10. Phosphoenolpyruvate <=> Pyruvate. ATP + Pyruvate <=> ADP + Phosphoenolpyruvate (R00200, EC 2.7.1.40). Catalysed by pyruvate kinase: CSTAT_05095.

Histidine biosynthesis, PRPP => histidine (module M00026, complete in this genome)
1. 5-Phospho-alpha-D-ribose 1-diphosphate <=> 1-(5-Phospho-D-ribosyl)-ATP. 1-(5-Phospho-D-ribosyl)-ATP + Diphosphate <=> ATP + 5-Phospho-alpha-D-ribose 1-diphosphate (R01071, EC 2.4.2.17). Catalysed by ATP phosphoribosyltransferase: CSTAT_06570.
2. 1-(5-Phospho-D-ribosyl)-ATP <=> Phosphoribosyl-AMP. 1-(5-Phospho-D-ribosyl)-ATP + H2O <=> Phosphoribosyl-AMP + Diphosphate (R04035, EC 3.6.1.31). Catalysed by phosphoribosyl-ATP pyrophosphohydrolase: hisE (CSTAT_06575).
3. Phosphoribosyl-AMP <=> 5-(5-Phospho-D-ribosylaminoformimino)-1-(5-phosphoribosyl)-imidazole-4-carboxamide. Phosphoribosyl-AMP + H2O <=> 5-(5-Phospho-D-ribosylaminoformimino)-1-(5-phosphoribosyl)-imidazole-4-carboxamide (R04037, EC 3.5.4.19). Catalysed by phosphoribosyl-AMP cyclohydrolase: CSTAT_05075.
4. 5-(5-Phospho-D-ribosylaminoformimino)-1-(5-phosphoribosyl)-imidazole-4-carboxamide <=> N-(5'-Phospho-D-1'-ribulosylformimino)-5-amino-1-(5''-phospho-D-ribosyl)-4-imidazolecarboxamide (R04640, EC 5.3.1.16). Catalysed by phosphoribosyl isomerase A: CSTAT_05060.
5. N-(5'-Phospho-D-1'-ribulosylformimino)-5-amino-1-(5''-phospho-D-ribosyl)-4-imidazolecarboxamide <=> D-erythro-1-(Imidazol-4-yl)glycerol 3-phosphate. N-(5'-Phospho-D-1'-ribulosylformimino)-5-amino-1-(5''-phospho-D-ribosyl)-4-imidazolecarboxamide + L-Glutamine <=> D-erythro-1-(Imidazol-4-yl)glycerol 3-phosphate + 1-(5'-Phosphoribosyl)-5-amino-4-imidazolecarboxamide + L-Glutamate (R04558, EC 4.3.2.10). Catalysed by imidazole glycerol-phosphate synthase subunit HisF: CSTAT_05070; imidazole glycerol-phosphate synthase subunit HisH: CSTAT_05055.
6. D-erythro-1-(Imidazol-4-yl)glycerol 3-phosphate <=> 3-(Imidazol-4-yl)-2-oxopropyl phosphate. D-erythro-1-(Imidazol-4-yl)glycerol 3-phosphate <=> 3-(Imidazol-4-yl)-2-oxopropyl phosphate + H2O (R03457, EC 4.2.1.19). Catalysed by imidazoleglycerol-phosphate dehydratase: CSTAT_05040.
7. 3-(Imidazol-4-yl)-2-oxopropyl phosphate <=> L-Histidinol phosphate. L-Histidinol phosphate + 2-Oxoglutarate <=> 3-(Imidazol-4-yl)-2-oxopropyl phosphate + L-Glutamate (R03243, EC 2.6.1.9). Catalysed by histidinol-phosphate aminotransferase: CSTAT_05035, CSTAT_12925.
8. L-Histidinol phosphate <=> L-Histidinol. L-Histidinol phosphate + H2O <=> L-Histidinol + Orthophosphate (R03013, EC 3.1.3.15). Catalysed by histidinol-phosphatase: CSTAT_09735.
9. L-Histidinol <=> L-Histidinal. L-Histidinol + NAD+ <=> L-Histidinal + NADH + H+ (R03012, EC 1.1.1.23). Catalysed by histidinol dehydrogenase: CSTAT_05030.
10. L-Histidinal <=> L-Histidine. L-Histidinal + H2O + NAD+ <=> L-Histidine + NADH + H+ (R01163, EC 1.1.1.23). Catalysed by histidinol dehydrogenase: CSTAT_05030.

Lysine biosynthesis, succinyl-DAP pathway, aspartate => lysine (module M00016, complete in this genome)
1. L-Aspartate <=> 4-Phospho-L-aspartate. ATP + L-Aspartate <=> ADP + 4-Phospho-L-aspartate (R00480, EC 2.7.2.4). Catalysed by aspartate kinase: CSTAT_01505.
2. 4-Phospho-L-aspartate <=> L-Aspartate 4-semialdehyde. L-Aspartate 4-semialdehyde + Orthophosphate + NADP+ <=> 4-Phospho-L-aspartate + NADPH + H+ (R02291, EC 1.2.1.11). Catalysed by aspartate-semialdehyde dehydrogenase: CSTAT_01510.
3. L-Aspartate 4-semialdehyde <=> (2S,4S)-4-Hydroxy-2,3,4,5-tetrahydrodipicolinate. L-Aspartate 4-semialdehyde + Pyruvate <=> (2S,4S)-4-Hydroxy-2,3,4,5-tetrahydrodipicolinate + H2O (R10147, EC 4.3.3.7). Catalysed by 4-hydroxy-tetrahydrodipicolinate synthase: CSTAT_05555, CSTAT_10415.
4. (2S,4S)-4-Hydroxy-2,3,4,5-tetrahydrodipicolinate <=> 2,3,4,5-Tetrahydrodipicolinate. 2,3,4,5-Tetrahydrodipicolinate + NAD+ + H2O <=> (2S,4S)-4-Hydroxy-2,3,4,5-tetrahydrodipicolinate + NADH + H+ (R04198, EC 1.17.1.8). Catalysed by 4-hydroxy-tetrahydrodipicolinate reductase: CSTAT_05545. Alternatively: 2,3,4,5-Tetrahydrodipicolinate + NADP+ + H2O <=> (2S,4S)-4-Hydroxy-2,3,4,5-tetrahydrodipicolinate + NADPH + H+ (R04199, EC 1.17.1.8). Catalysed by 4-hydroxy-tetrahydrodipicolinate reductase: CSTAT_05545.
5. 2,3,4,5-Tetrahydrodipicolinate <=> N-Succinyl-2-L-amino-6-oxoheptanedioate. Succinyl-CoA + 2,3,4,5-Tetrahydrodipicolinate + H2O <=> CoA + N-Succinyl-2-L-amino-6-oxoheptanedioate (R04365, EC 2.3.1.117). Catalysed by 2,3,4,5-tetrahydropyridine-2,6-dicarboxylate N-succinyltransferase: CSTAT_08375.
6. N-Succinyl-2-L-amino-6-oxoheptanedioate <=> N-Succinyl-LL-2,6-diaminoheptanedioate. N-Succinyl-LL-2,6-diaminoheptanedioate + 2-Oxoglutarate <=> N-Succinyl-2-L-amino-6-oxoheptanedioate + L-Glutamate (R04475, EC 2.6.1.17). Catalysed by acetylornithine/N-succinyldiaminopimelate aminotransferase: argD (CSTAT_07155); N-succinyldiaminopimelate aminotransferase: CSTAT_09565.
7. N-Succinyl-LL-2,6-diaminoheptanedioate <=> LL-2,6-Diaminoheptanedioate. N-Succinyl-LL-2,6-diaminoheptanedioate + H2O <=> Succinate + LL-2,6-Diaminoheptanedioate (R02734, EC 3.5.1.18). Catalysed by succinyl-diaminopimelate desuccinylase: CSTAT_08365.
8. LL-2,6-Diaminoheptanedioate <=> meso-2,6-Diaminoheptanedioate (R02735, EC 5.1.1.7). Catalysed by diaminopimelate epimerase: CSTAT_05725.
9. meso-2,6-Diaminoheptanedioate <=> L-Lysine. meso-2,6-Diaminoheptanedioate <=> L-Lysine + CO2 (R00451, EC 4.1.1.20). Catalysed by diaminopimelate decarboxylase: CSTAT_01335, CSTAT_08085.

Gluconeogenesis, oxaloacetate => fructose-6P (module M00003, complete in this genome)
1. Oxaloacetate <=> Phosphoenolpyruvate. GTP + Oxaloacetate <=> GDP + Phosphoenolpyruvate + CO2 (R00431, EC 4.1.1.32). Catalysed by phosphoenolpyruvate carboxykinase (GTP): CSTAT_12025. Alternatively: ITP + Oxaloacetate <=> IDP + Phosphoenolpyruvate + CO2 (R00726, EC 4.1.1.32). Catalysed by phosphoenolpyruvate carboxykinase (GTP): CSTAT_12025.
2. Phosphoenolpyruvate <=> 2-Phospho-D-glycerate. Reaction R00658 (eno), as in step 9 of module M00001.
3. 2-Phospho-D-glycerate <=> 3-Phospho-D-glycerate. Reaction R01518 (gpmA), as in step 8 of module M00001.
4. 3-Phospho-D-glycerate <=> 3-Phospho-D-glyceroyl phosphate. Reaction R01512 (pgk), as in step 7 of module M00001.
5. 3-Phospho-D-glyceroyl phosphate <=> D-Glyceraldehyde 3-phosphate. Reaction R01061 (CSTAT_06810, CSTAT_09030), as in step 6 of module M00001.
6. D-Glyceraldehyde 3-phosphate <=> Glycerone phosphate. Reaction R01015 (CSTAT_06800), as in step 5 of module M00001.
7. Glycerone phosphate + D-Glyceraldehyde 3-phosphate <=> D-Fructose 1,6-bisphosphate. Reaction R01068 (CSTAT_11720), as in step 4 of module M00001.
8. D-Fructose 1,6-bisphosphate <=> D-Fructose 6-phosphate. D-Fructose 1,6-bisphosphate + H2O <=> D-Fructose 6-phosphate + Orthophosphate (R00762, EC 3.1.3.11). Catalysed by fructose-1,6-bisphosphatase II: glpX (CSTAT_08800).

Methionine biosynthesis, aspartate => homoserine => methionine (module M00017, complete in this genome)
1. L-Aspartate <=> 4-Phospho-L-aspartate. Reaction R00480 (CSTAT_01505), as in step 1 of module M00016.
2. 4-Phospho-L-aspartate <=> L-Aspartate 4-semialdehyde. Reaction R02291 (CSTAT_01510), as in step 2 of module M00016.
3. L-Aspartate 4-semialdehyde <=> L-Homoserine. L-Homoserine + NAD+ <=> L-Aspartate 4-semialdehyde + NADH + H+ (R01773, EC 1.1.1.3). Catalysed by homoserine dehydrogenase: CSTAT_08080. Alternatively: L-Homoserine + NADP+ <=> L-Aspartate 4-semialdehyde + NADPH + H+ (R01775, EC 1.1.1.3). Catalysed by homoserine dehydrogenase: CSTAT_08080.
4. L-Homoserine <=> O-Succinyl-L-homoserine. Succinyl-CoA + L-Homoserine <=> CoA + O-Succinyl-L-homoserine (R01777, EC 2.3.1.46). Catalysed by homoserine O-acetyltransferase/O-succinyltransferase: CSTAT_02890.
5. O-Succinyl-L-homoserine <=> L-Cystathionine. O-Succinyl-L-homoserine + L-Cysteine <=> L-Cystathionine + Succinate (R03260, EC 2.5.1.48). Catalysed by cystathionine gamma-synthase: CSTAT_10325.
6. From the product of step 3: L-Homoserine <=> O-Phospho-L-homoserine. ATP + L-Homoserine <=> ADP + O-Phospho-L-homoserine (R01771, EC 2.7.1.39). Catalysed by homoserine kinase: CSTAT_08075.
7. O-Phospho-L-homoserine <=> L-Cystathionine. Reaction R13363. No gene is listed for this step.
8. L-Cystathionine <=> L-Homocysteine. L-Cystathionine + H2O <=> L-Homocysteine + Ammonia + Pyruvate (R01286, EC 4.4.1.13). Catalysed by cysteine-S-conjugate beta-lyase: CSTAT_03885.
9. L-Homocysteine <=> L-Methionine. 5-Methyltetrahydropteroyltri-L-glutamate + L-Homocysteine <=> Tetrahydropteroyltri-L-glutamate + L-Methionine (R04405, EC 2.1.1.14). Catalysed by 5-methyltetrahydropteroyltriglutamate--homocysteine methyltransferase: CSTAT_00715, CSTAT_04950.

C5 isoprenoid biosynthesis, non-mevalonate pathway (module M00096, complete in this genome)
1. D-Glyceraldehyde 3-phosphate + Pyruvate <=> 1-Deoxy-D-xylulose 5-phosphate. Pyruvate + D-Glyceraldehyde 3-phosphate <=> 1-Deoxy-D-xylulose 5-phosphate + CO2 (R05636, EC 2.2.1.7). Catalysed by 1-deoxy-D-xylulose-5-phosphate synthase: CSTAT_05940.
